One subsystem of AGORA2 Lactobacillus paracasei subsp paracasei Lpp230, a genome-scale metabolic model of Lactobacillus paracasei subsp paracasei Lpp230, version 2.01: 12 reactions and 19 genes.
Reactions are grouped by the subsystem they have in other AGORA2 strains.

1. Alcohol Dehydrogenase (Methanol), EC 1.1.1.244
   methanol + NAD+ ⇌ formaldehyde + H+ + NADH  (cytoplasm)
   Genes: WP_016376470.1

2. Amide hydrolase
   Amide + H2O ⇌ R total + Ammonium  (cytoplasm)
   Genes: WP_003585972.1 or WP_016384212.1 or LPP230_RS06170 or WP_003569971.1 or LPP230_RS09235 or WP_003566065.1 or WP_003583296.1

3. D-Glyceraldehyde 3-phosphate phosphatase
   L-arginine + Glyceraldehyde 3-phosphate ⇌ H+ + L-N2-(2-Carboxyethyl)arginine + phosphate  (cytoplasm)
   Genes: LPP230_RS10100 or WP_016380627.1

4. Carboxylic Acid Dissociation, EC 4.2.1.1
   CO2 + H2O ⇌ H+ + Bicarbonate  (cytoplasm)
   Genes: WP_003563648.1 or LPP230_RS04850

5. Peptidylproline Cis-Trans-Isomerase, EC 5.2.1.8
   Peptidylproline-(Omega=0) ⇌ Peptidylproline-(Omega=180)  (cytoplasm)
   Genes: WP_016374702.1 or WP_003565921.1

6. alcohol:NAD+ oxidoreductase
   2-Hydroxymethylnaphthalene + NAD+ ⇌ 2-Naphthaldehyde + H+ + NADH  (cytoplasm)
   Genes: LPP230_RS0112810 or LPP230_RS10955 or LPP230_RS08520

7. alcohol:NAD+ oxidoreductase
   1-Hydroxymethylnaphthalene + NAD+ ⇌ 1-Naphthaldehyde + H+ + NADH  (cytoplasm)
   Genes: LPP230_RS08520 or LPP230_RS10955 or LPP230_RS0112810

8. primary_alcohol:NAD+ oxidoreductase
   Primary alcohol + NAD+ ⇌ Aldehyde + H+ + NADH  (cytoplasm)
   Genes: LPP230_RS0112810 or LPP230_RS10955 or LPP230_RS08520

9. [Acetyl-CoA carboxylase] phosphate phosphohydrolase
   [Acetyl-CoA carboxylase] phosphate + H2O ⇌ [Acetyl-CoA carboxylase] + H+ + phosphate  (cytoplasm)
   Genes: WP_016384154.1

10. Secondary_alcohol:NAD+ oxidoreductase
   Secondary alcohol + NAD+ ⇌ H+ + Ketone + NADH  (cytoplasm)
   Genes: LPP230_RS10955 or LPP230_RS0112810 or LPP230_RS08520

11. CTP:D-Tagatose 6-Phosphate 1-Phosphotransferase
   D-tagatofuranose 6-phosphate(2-) + CTP ⇌ D-tagatofuranose 1,6-bisphosphate(4-) + CDP + H+  (cytoplasm)
   Genes: LPP230_RS12105

12. ITP:D-Tagatose 6-Phosphate 1-Phosphotransferase
   D-tagatofuranose 6-phosphate(2-) + ITP(3-) ⇌ D-tagatofuranose 1,6-bisphosphate(4-) + H+ + IDP(3-)  (cytoplasm)
   Genes: LPP230_RS12105

Subsystem: Miscellaneous